4-hydroxybenzoate biosynthesis III (plants) in an organism or community that the file does not name
Subsystem of C_symbiosum (DriesClose/Validation-PaRMMoSaHN), a genome-scale metabolic model of an organism or community that the file does not name. It holds 38 reactions and 6 genes.

1. Succinyl-CoA:acetyl-CoA C-acyltransferase, EC 2.3.1.9, 2.3.1.16
   CoA + 3-Oxoadipyl-CoA -> Acetyl-CoA + Succinyl-CoA  (cytosol)
   Genes: NOEMGP_10645 or NOEMGP_14215 or NOEMGP_15040

2. acetyl-CoA:propanoyl-CoA 2-C-acetyltransferase, EC 2.3.1.9, 2.3.1.16
   Acetyl-CoA + Propionyl-CoA <-> CoA + 2-Methylacetoacetyl-CoA  (cytosol)
   Genes: NOEMGP_10645 or NOEMGP_14215 or NOEMGP_15040

3. butanoyl-CoA:acetyl-CoA C-butanoyltransferase, EC 2.3.1.9, 2.3.1.16
   Acetyl-CoA + Butyryl-CoA <-> CoA + 3-Oxohexanoyl-CoA  (cytosol)
   Genes: NOEMGP_10645 or NOEMGP_14215 or NOEMGP_15040

4. (S)-Hydroxyhexanoyl-CoA:NAD+ oxidoreductase, EC 1.1.1.35
   NAD + (S)-Hydroxyhexanoyl-CoA <-> H+ + NADH + 3-Oxohexanoyl-CoA  (cytosol)
   Genes: NOEMGP_10635 or NOEMGP_14205 or NOEMGP_15045

5. Octanoyl-CoA:acetyl-CoA C-acyltransferase, EC 2.3.1.9, 2.3.1.16
   Acetyl-CoA + Octanoyl-CoA <-> CoA + 3-Oxodecanoyl-CoA  (cytosol)
   Genes: NOEMGP_10645 or NOEMGP_14215 or NOEMGP_15040

6. (S)-Hydroxydecanoyl-CoA:NAD+ oxidoreductase, EC 1.1.1.35
   NAD + (S)-Hydroxydecanoyl-CoA <-> H+ + NADH + 3-Oxodecanoyl-CoA  (cytosol)
   Genes: NOEMGP_10635 or NOEMGP_14205 or NOEMGP_15045

7. myristoyl-CoA:acetylCoA C-myristoyltransferase, EC 2.3.1.9, 2.3.1.16
   Acetyl-CoA + Myristoyl-CoA <-> CoA + 3-Oxopalmitoyl-CoA  (cytosol)
   Genes: NOEMGP_10645 or NOEMGP_14215 or NOEMGP_15040

8. (S)-3-Hydroxyhexadecanoyl-CoA:NAD+ oxidoreductase, EC 1.1.1.35
   NAD + (S)-3-Hydroxyhexadecanoyl-CoA <-> H+ + NADH + 3-Oxopalmitoyl-CoA  (cytosol)
   Genes: NOEMGP_10635 or NOEMGP_14205 or NOEMGP_15045

9. Decanoyl-CoA:acetyl-CoA C-acyltransferase, EC 2.3.1.9, 2.3.1.16
   Acetyl-CoA + Decanoyl-CoA <-> CoA + 3-Oxododecanoyl-CoA  (cytosol)
   Genes: NOEMGP_10645 or NOEMGP_14215 or NOEMGP_15040

10. (S)-3-Hydroxydodecanoyl-CoA:NAD+ oxidoreductase, EC 1.1.1.35
   NAD + (S)-3-Hydroxydodecanoyl-CoA <-> H+ + NADH + 3-Oxododecanoyl-CoA  (cytosol)
   Genes: NOEMGP_10635 or NOEMGP_14205 or NOEMGP_15045

11. Hexanoyl-CoA:acetyl-CoA C-acyltransferase, EC 2.3.1.9, 2.3.1.16
   Acetyl-CoA + Hexanoyl-CoA <-> CoA + 3-Oxooctanoyl-CoA  (cytosol)
   Genes: NOEMGP_10645 or NOEMGP_14215 or NOEMGP_15040

12. (S)-Hydroxyoctanoyl-CoA:NAD+ oxidoreductase, EC 1.1.1.35
   NAD + (S)-Hydroxyoctanoyl-CoA <-> H+ + NADH + 3-Oxooctanoyl-CoA  (cytosol)
   Genes: NOEMGP_10635 or NOEMGP_14205 or NOEMGP_15045

13. rxn03796, EC 2.3.1.9, 2.3.1.16
   CoA + Benzoyl acetyl-CoA <-> H+ + Acetyl-CoA + Benzoyl-CoA  (cytosol)
   Genes: NOEMGP_10645 or NOEMGP_14215 or NOEMGP_15040

14. Acyl-CoA:acetyl-CoA C-acyltransferase, EC 2.3.1.9, 2.3.1.16
   Acetyl-CoA + Acyl-CoA <-> CoA + 3-Oxoacyl-CoA  (cytosol)
   Genes: NOEMGP_10645 or NOEMGP_14215 or NOEMGP_15040

15. (3S)-3-Hydroxyacyl-CoA:NAD+ oxidoreductase, EC 1.1.1.35
   NAD + (S)-3-Hydroxyacyl-CoA <-> H+ + NADH + 3-Oxoacyl-CoA  (cytosol)
   Genes: NOEMGP_10635 or NOEMGP_14205 or NOEMGP_15045

16. Lauroyl-CoA:acetyl-CoA C-acyltransferase, EC 2.3.1.9, 2.3.1.16
   Acetyl-CoA + Lauroyl-CoA <-> CoA + 3-Oxotetradecanoyl-CoA  (cytosol)
   Genes: NOEMGP_10645 or NOEMGP_14215 or NOEMGP_15040

17. (S)-3-Hydroxytetradecanoyl-CoA:NAD+ oxidoreductase, EC 1.1.1.35
   H+ + NADH + 3-Oxotetradecanoyl-CoA -> NAD + (S)-3-Hydroxytetradecanoyl-CoA  (cytosol)
   Genes: NOEMGP_10635 or NOEMGP_14205 or NOEMGP_15045

18. rxn07681, EC 2.3.1.9, 2.3.1.16
   Acetyl-CoA + OPC6-CoA <-> CoA + 3-Oxo-OPC8-CoA  (cytosol)
   Genes: NOEMGP_10645 or NOEMGP_14215 or NOEMGP_15040

19. rxn07680, EC 1.1.1.35
   NAD + 3-Hydroxy-OPC8-CoA <-> H+ + NADH + 3-Oxo-OPC8-CoA  (cytosol)
   Genes: NOEMGP_10635 or NOEMGP_14205 or NOEMGP_15045

20. rxn07685, EC 2.3.1.9, 2.3.1.16
   Acetyl-CoA + OPC4-CoA <-> CoA + 3-Oxo-OPC6-CoA  (cytosol)
   Genes: NOEMGP_10645 or NOEMGP_14215 or NOEMGP_15040

21. rxn07684, EC 1.1.1.35
   NAD + 3-Hydroxy-OPC6-CoA <-> H+ + NADH + 3-Oxo-OPC6-CoA  (cytosol)
   Genes: NOEMGP_10635 or NOEMGP_14205 or NOEMGP_15045

22. rxn07689, EC 2.3.1.9, 2.3.1.16
   Acetyl-CoA + (+)-7-Isojasmonic acid CoA <-> CoA + 3-Oxo-OPC4-CoA  (cytosol)
   Genes: NOEMGP_10645 or NOEMGP_14215 or NOEMGP_15040

23. rxn07688, EC 1.1.1.35
   NAD + 3-Hydroxy-OPC4-CoA <-> H+ + NADH + 3-Oxo-OPC4-CoA  (cytosol)
   Genes: NOEMGP_10635 or NOEMGP_14205 or NOEMGP_15045

24. rxn07727, EC 2.3.1.9, 2.3.1.16
   Acetyl-CoA + (4Z,7Z,10Z,13Z,16Z,19Z)-Docosahexaenoyl-CoA <-> CoA + (6Z,9Z,12Z,15Z,18Z,21Z)-3-Oxotetracosahexa-6,9,12,15,18,21-enoyl-CoA  (cytosol)
   Genes: NOEMGP_10645 or NOEMGP_14215 or NOEMGP_15040

25. rxn07743, EC 2.3.1.9, 2.3.1.16
   Acetyl-CoA + (4Z,7Z,10Z,13Z,16Z)-Docosapentaenoyl-CoA <-> CoA + (6Z,9Z,12Z,15Z,18Z)-3-Oxotetracosapenta-6,9,12,15,18-enoyl-CoA  (cytosol)
   Genes: NOEMGP_10645 or NOEMGP_14215 or NOEMGP_15040

26. 7-methyl-3-oxo-6-octenoyl-CoA:acetyl-CoA C-acyltransferase, EC 2.3.1.9, 2.3.1.16
   CoA + 7-Methyl-3-oxo-6-octenoyl-CoA <-> Acetyl-CoA + 5-Methylhex-4-enoyl-CoA  (cytosol)
   Genes: NOEMGP_10645 or NOEMGP_14215 or NOEMGP_15040

27. 3-methylcrotonyl-CoA:acetyl-CoA C-acyltransferase, EC 2.3.1.9, 2.3.1.16
   CoA + 5-Methyl-3-oxo-4-hexenoyl-CoA <-> H+ + Acetyl-CoA + Dimethylacryloyl-CoA  (cytosol)
   Genes: NOEMGP_10645 or NOEMGP_14215 or NOEMGP_15040

28. (S)-3-Hydroxybutanoyl-CoA:NAD+ oxidoreductase, EC 1.1.1.35
   NAD + (S)-3-Hydroxybutyryl-CoA <-> H+ + NADH + Acetoacetyl-CoA  (cytosol)
   Genes: NOEMGP_10635 or NOEMGP_14205 or NOEMGP_15045

29. 3alpha,7alpha,24-trihydroxy-5beta-cholestanoyl-CoA:NAD+ oxidoreductase, EC 1.1.1.35
   NAD + 3alpha,7alpha,24-Trihydroxy-5beta-cholestanoyl-CoA <-> H+ + NADH + 3alpha,7alpha-Dihydroxy-5beta-24-oxocholestanoyl-CoA  (cytosol)
   Genes: NOEMGP_10635 or NOEMGP_14205 or NOEMGP_15045

30. acetyl-CoA C-acyltransferase, putative / 3-ketoacyl-CoA thiolase, putative, EC 2.3.1.9, 2.3.1.16
   CoA + 3alpha,7alpha-Dihydroxy-5beta-24-oxocholestanoyl-CoA -> Propionyl-CoA + Chenodeoxyglycocholoyl-CoA  (cytosol)
   Genes: NOEMGP_10645 or NOEMGP_14215 or NOEMGP_15040

31. 3alpha,7alpha,12alpha,24-tetrahydroxy-5beta-cholestanoyl-CoA:NAD+ oxidoreductase, EC 1.1.1.35
   NAD + 3alpha,7alpha,12alpha,24-Tetrahydroxy-5beta-cholestanoyl-CoA <-> H+ + NADH + 3alpha,7alpha,12alpha-Trihydroxy-5beta-24-oxocholestanoyl-CoA  (cytosol)
   Genes: NOEMGP_10635 or NOEMGP_14205 or NOEMGP_15045

32. 3alpha,7alpha,12alpha,24-tetrahydroxy-5beta-cholestanoyl-CoA:NAD+ oxidoreductase, EC 1.1.1.35
   NAD + (24R,25R)-3alpha,7alpha,12alpha,24-Tetrahydroxy-5beta-cholestan-26- oyl-CoA <-> H+ + NADH + 3alpha,7alpha,12alpha-Trihydroxy-5beta-24-oxocholestanoyl-CoA  (cytosol)
   Genes: NOEMGP_10635 or NOEMGP_14205 or NOEMGP_15045

33. (3S)-3-Hydroxyacyl-CoA:NAD+ oxidoreductase, EC 1.1.1.35
   NAD + (Hydroxymethylphenyl)succinyl-CoA <-> H+ + NADH + Benzoylsuccinyl-CoA  (cytosol)
   Genes: NOEMGP_10635 or NOEMGP_14205 or NOEMGP_15045

34. (S)-3-hydroxyacyl-CoA:NAD+ oxidoreductase, EC 1.1.1.35
   H+ + NADH + 3-Oxoadipyl-CoA -> NAD + (3S)-3-Hydroxyadipyl-CoA  (cytosol)
   Genes: NOEMGP_10635 or NOEMGP_14205 or NOEMGP_15045

35. 3-hydroxy-5-methylhex-4-enoyl-CoA:NAD+ oxidoreductase, EC 1.1.1.35
   NAD + 3-Hydroxy-5-methylhex-4-enoyl-CoA <-> H+ + NADH + 5-Methyl-3-oxo-4-hexenoyl-CoA  (cytosol)
   Genes: NOEMGP_10635 or NOEMGP_14205 or NOEMGP_15045

36. 3-hydroxyacyl-CoA dehydrogenase (3-oxooctadecanoyl-CoA), EC 1.1.1.35
   NAD + (S)-3-Hydroxyoctadecanoyl-CoA -> H+ + NADH + 3-Oxostearoyl-CoA  (cytosol)
   Genes: NOEMGP_10635 or NOEMGP_14205 or NOEMGP_15045

37. 3-ketoacyl-CoA thiolase, EC 2.3.1.9, 2.3.1.16
   CoA + 3-Oxostearoyl-CoA -> H+ + Acetyl-CoA + Palmitoyl-CoA  (cytosol)
   Genes: NOEMGP_10645 or NOEMGP_14215 or NOEMGP_15040

38. 3-Hydroxy-2-methylpropanoate:NAD+ oxidoreductase, EC 1.1.1.35
   NAD + (2R)-3-hydroxy-2-methylpropanoate <-> H+ + NADH + (2S)-2-methyl-3-oxopropanoate  (cytosol)
   Genes: NOEMGP_10635 or NOEMGP_14205 or NOEMGP_15045

Genes: NOEMGP_10645, NOEMGP_14215, NOEMGP_15040, NOEMGP_10635, NOEMGP_14205, NOEMGP_15045